One subsystem of EMBL GEMs Streptococcus intermedius B196, a genome-scale metabolic model of Streptococcus intermedius B196: 5 reactions and 2 genes.
The model file names no subsystems; reactions are grouped by the subsystem or pathway that their identifiers have in BiGG, VMH, KEGG or MetaCyc, so a group may be only a fragment of its pathway.

reaction | equation | compartment | EC | gene rule | PMID
Beta glucosidase  cellobiose | H2O + Cellobiose → 2 D-Glucose | extracellular space | 3.2.1.21, 3.2.1.74 | WP_021002420.1 | -
Beta glucosidase  methyl alpha D glucoside | H2O + Alpha Methyl D glucoside → D-Glucose + Methanol | extracellular space | 3.2.1.21 | WP_021002420.1 | -
Beta glucosidase | H2O + Beta Methylglucoside → D-Glucose + Methanol | extracellular space | 3.2.1.21 | WP_021002420.1 | -
Maltodextrin glucosidase  dextrin | 2 H2O + Dextrin → 2 D-Glucose | cytosol | - | WP_021002431.1 | -
Tartrate decarboxylase | H+ + L-tartrate → CO2 + (R)-Glycerate | cytosol | 4.1.1.73 | - | -

Genes: WP_021002420.1, WP_021002431.1

Subsystem: Carbohydrates and related molecules